Path2Models BMID000000140640: Arginine and proline metabolism
Organism: Isosphaera pallida (strain ATCC 43644 / DSM 9630 / IS1B)
46 reactions and 59 genes.
The model assigns no subsystems; reactions are grouped by the KEGG pathway of their KEGG reaction, so a group may be only a fragment of its pathway. Arrows are two-way because the pipeline did not curate directions.

- L-argininium(1+) + fumarate(2-) ⇌ (N(omega)-L-arginino)succinate(1-) in the intracellular. 2-(Nomega-L-arginino)succinate arginine-lyase (fumarate-forming) (EC 4.3.2.1), encoded by Isop_1141 or MetaCyc_GI5T_1155_MONOMER. KEGG R01086.
- H(+) + diphosphate(3-) + AMP + (N(omega)-L-arginino)succinate(1-) ⇌ L-citrulline zwitterion + ATP + L-aspartate(1-) in the intracellular. L-Citrulline:L-aspartate ligase (AMP-forming) (EC 6.3.4.5), encoded by Isop_2909 or MetaCyc_GI5T_2953_MONOMER. KEGG R01954.
- H(+) + L-citrulline zwitterion + phosphate ⇌ L-ornithinium(1+) + carbamoyl phosphate(2-) in the intracellular. Carbamoyl-phosphate:L-ornithine carbamoyltransferase (EC 2.1.3.3), encoded by Isop_0652 or MetaCyc_GI5T_660_MONOMER. KEGG R01398.
- H2O + N(2)-acetyl-L-ornithine zwitterion ⇌ L-ornithinium(1+) + acetate in the intracellular. N2-Acetyl-L-ornithine amidohydrolase (EC 3.5.1.14, 3.5.1.16), encoded by Isop_0974 or Isop_3489 or MetaCyc_GI5T_3526_MONOMER. KEGG R00669.
- L-ornithinium(1+) + N-acetyl-L-glutamate(2-) ⇌ N(2)-acetyl-L-ornithine zwitterion + L-glutamate in the intracellular. N2-Acetyl-L-ornithine:L-glutamate N-acetyltransferase (EC 2.3.1.35), encoded by Isop_3489 or Isop_0974 or MetaCyc_GI5T_3544_MONOMER. KEGG R02282.
- 2-oxoglutarate + N(2)-acetyl-L-ornithine zwitterion ⇌ 2-acetamido-5-oxopentanoate + L-glutamate in the intracellular. N2-Acetyl-L-ornithine:2-oxoglutarate aminotransferase (EC 2.6.1.11), encoded by MetaCyc_GI5T_661_MONOMER. KEGG R02283.
- H(+) + N-acetyl-L-gamma-glutamyl phosphate(3-) + NADPH ⇌ 2-acetamido-5-oxopentanoate + NADP(+) + phosphate in the intracellular. N-acetyl-L-glutamate-5-semialdehyde:NADP+ 5-oxidoreductase (phosphrylating) (EC 1.2.1.38), encoded by Isop_2724 or MetaCyc_GI5T_2762_MONOMER. KEGG R03443.
- H2O + NADP(+) + L-glutamate ⇌ H(+) + NH4(+) + 2-oxoglutarate + NADPH in the intracellular. L-Glutamate:NADP+ oxidoreductase (deaminating) (EC 1.4.1.13, 1.4.1.2, 1.4.1.3, 1.4.1.4), encoded by Isop_1282 or Isop_0587 or Isop_2215 or MetaCyc_GI5T_1296_MONOMER. KEGG R00248.
- H2O + NAD(+) + L-glutamate ⇌ H(+) + NADH(2-) + NH4(+) + 2-oxoglutarate in the intracellular. L-glutamate:NAD+ oxidoreductase (deaminating) (EC 1.4.1.2, 1.4.1.3, 1.4.1.4), encoded by Isop_1282 or Isop_0587 or Isop_2215. KEGG R00243.
- 2-oxoglutarate + 4-hydroxy-L-glutamate(1-) ⇌ L-glutamate + D-4-hydroxy-2-oxoglutarate in the intracellular. L-erythro-4-hydroxyglutamate:2-oxoglutarate aminotransferase (EC 2.6.1.1, 2.6.1.23), encoded by Isop_0587 or Isop_0458. KEGG R05052.
- 4-hydroxy-L-glutamate(1-) + oxaloacetate ⇌ D-4-hydroxy-2-oxoglutarate + D-aspartate(1-) in the intracellular. D-Aspartate:2-oxoglutarate aminotransferase (EC 2.6.1.21), encoded by Isop_0458 or Isop_0587. KEGG R05053.
- pyruvate + glyoxylate ⇌ D-4-hydroxy-2-oxoglutarate in the intracellular. D-4-Hydroxy-2-oxoglutarate glyoxylate-lyase (EC 4.1.1.3, 4.1.2.14, 4.1.3.16), encoded by Isop_1585 or Isop_3401. KEGG R00471.
- H(+) + L-glutamine zwitterion + ADP + phosphate ⇌ NH4(+) + ATP + L-glutamate in the intracellular. L-Glutamate:ammonia ligase (ADP-forming) (EC 6.3.1.2), encoded by Isop_0061 or Isop_0704 or MetaCyc_GI5T_61_MONOMER or MetaCyc_GI5T_712_MONOMER. KEGG R00253.
- 2 H2O + (S)-1-pyrroline-5-carboxylate + NAD(+) ⇌ H(+) + NADH(2-) + L-glutamate in the intracellular. (S)-1-pyrroline-5-carboxylate:NAD+ oxidoreductase (EC 1.5.1.-, 1.5.1.12), encoded by Isop_0123. KEGG R00707.
- 2 H2O + (S)-1-pyrroline-5-carboxylate + NADP(+) ⇌ H(+) + NADPH + L-glutamate in the intracellular. (S)-1-pyrroline-5-carboxylate:NADP+ oxidoreductase (EC 1.5.1.12), encoded by Isop_0123. KEGG R00708.
- H(+) + CoA + N-acetyl-L-glutamate(2-) ⇌ acetyl-CoA(4-) + L-glutamate in the intracellular. acetyl-CoA:L-glutamate N-acetyltransferase (EC 2.1.4.1, 2.3.1.1), encoded by Isop_2738 or Isop_3489 or MetaCyc_GI5T_3544_MONOMER. KEGG R00259.
- H2O + L-glutamic 5-semialdehyde zwitterion + NAD(+) ⇌ 2 H(+) + NADH(2-) + L-glutamate in the intracellular. L-Glutamate 5-semialdehyde:NAD+ oxidoreductase (EC 1.5.1.12), encoded by Isop_0123. KEGG R00245.
- ATP + L-glutamate ⇌ L-gamma-glutamyl phosphate(2-) + ADP in the intracellular. ATP:L-glutamate 5-phosphotransferase (EC 2.7.2.11), encoded by Isop_2063 or MetaCyc_GI5T_414_MONOMER or MetaCyc_GI5T_415_MONOMER or MetaCyc_GI5T_2096_MONOMER or MetaCyc_GI5T_3589_MONOMER. KEGG R00239.
- H(+) + L-gamma-glutamyl phosphate(2-) + NADPH ⇌ L-glutamic 5-semialdehyde zwitterion + NADP(+) + phosphate in the intracellular. L-glutamate-5-semialdehyde:NADP+ 5-oxidoreductase (phosphorylating) (EC 1.2.1.41), encoded by Isop_3560 or MetaCyc_GI5T_3615_MONOMER. KEGG R03313.
- H(+) + H2O + (S)-1-pyrroline-5-carboxylate ⇌ L-glutamic 5-semialdehyde zwitterion in the intracellular. R03314, no gene assigned. KEGG R03314.
- 2 H(+) + (S)-1-pyrroline-5-carboxylate + NADPH ⇌ L-proline + NADP(+) in the intracellular. L-Proline:NADP+ 5-oxidoreductase (EC 1.5.1.2), encoded by Isop_2107 or Isop_0123 or MetaCyc_GI5T_2140_MONOMER. KEGG R01251.
- H(+) + H(+) + NADPH + 1-pyrroline-3-hydroxy-5-carboxylate ⇌ NADP(+) + trans-4-hydroxy-L-proline zwitterion in the intracellular. trans-4-Hydroxy-L-proline:NADP+ 5-oxidoreductase (EC 1.5.1.12, 1.5.1.2), encoded by Isop_2107. KEGG R03293.
- H(+) + H(+) + NADH(2-) + 1-pyrroline-3-hydroxy-5-carboxylate ⇌ NAD(+) + trans-4-hydroxy-L-proline zwitterion in the intracellular. trans-4-Hydroxy-L-proline:NAD+ 5-oxidoreductase (EC 1.5.1.12, 1.5.1.2), encoded by Isop_2107. KEGG R03291.
- H(+) + FADH2 + 1-pyrroline-3-hydroxy-5-carboxylate ⇌ trans-4-hydroxy-L-proline zwitterion + FAD in the intracellular. trans-4-Hydroxy-L-proline:(acceptor) oxidoreductase (EC 1.5.-.-, 1.5.1.12, 1.5.99.8), encoded by Isop_2107. KEGG R03295.
- H(+) + H(+) + NADH(2-) + (S)-1-pyrroline-5-carboxylate ⇌ L-proline + NAD(+) in the intracellular. L-Proline:NAD+ 5-oxidoreductase (EC 1.5.1.2, 1.5.99.8), encoded by Isop_2107 or Isop_0123. KEGG R01248.
- 2 H2O + NAD(+) + 1-pyrroline-3-hydroxy-5-carboxylate ⇌ H(+) + NADH(2-) + 4-hydroxy-L-glutamate(1-) in the intracellular. L-1-Pyrroline-3-hydroxy-5-carboxylate:NAD+ oxidoreductase (EC 1.5.1.-, 1.5.1.12), encoded by Isop_0123. KEGG R04444.
- 2 H2O + NADP(+) + 1-pyrroline-3-hydroxy-5-carboxylate ⇌ H(+) + 4-hydroxy-L-glutamate(1-) + NADPH in the intracellular. L-1-Pyrroline-3-hydroxy-5-carboxylate:NADP+ oxidoreductase (EC 1.5.1.12), encoded by Isop_0123. KEGG R04445.
- H2O + L-4-hydroxyglutamate semialdehyde + NAD(+) ⇌ 2 H(+) + NADH(2-) + 4-hydroxy-L-glutamate(1-) in the intracellular. L-erythro-4-Hydroxyglutamate:NAD+ oxidoreductase (EC 1.5.1.12, 1.5.99.8), encoded by Isop_0123. KEGG R05051.
- H2O + 4-ammoniobutanal + NAD(+) ⇌ 2 H(+) + NADH(2-) + 4-aminobutanoate in the intracellular. 4-aminobutanal:NAD+ 1-oxidoreductase (EC 1.2.1.-, 1.2.1.19, 1.2.1.3), encoded by Isop_1288 or Isop_3556. KEGG R02549.
- H2O + 4-ammoniobutanal + NADP(+) ⇌ 2 H(+) + 4-aminobutanoate + NADPH in the intracellular. 4-Aminobutyraldehyde:NAD+ oxidoreductase (EC 1.2.1.3), encoded by Isop_1288 or Isop_3556. KEGG R01986.
- 2 H(+) + NADH(2-) + 4-acetamidobutanoate ⇌ 4-acetamidobutanal + H2O + NAD(+) in the intracellular. N4-Acetylaminobutanal:NAD+ oxidoreductase (EC 1.2.1.3), encoded by Isop_1288 or Isop_3556 or MetaCyc_GI5T_128_MONOMER or MetaCyc_GI5T_686_MONOMER or MetaCyc_GI5T_1652_MONOMER or MetaCyc_GI5T_3611_MONOMER. KEGG R05050.
- 2 H(+) + NADH(2-) + N-(3-carboxylatopropanoyl)-L-glutamate(3-) ⇌ N-succinyl-L-glutamic 5-semialdehyde(2-) + H2O + NAD(+) in the intracellular. N-succinyl-L-glutamate 5-semialdehyde:NAD+ oxidoreductase (EC 1.2.1.71), encoded by MetaCyc_GI5T_128_MONOMER or MetaCyc_GI5T_686_MONOMER or MetaCyc_GI5T_1652_MONOMER or MetaCyc_GI5T_3611_MONOMER. KEGG R05049.
- H(+) + AH2 + (S)-1-pyrroline-5-carboxylate ⇌ L-proline + an oxidized electron acceptor in the intracellular. L-proline:(acceptor) oxidoreductase (EC 1.5.99.8), encoded by Isop_0123 or Isop_2107. KEGG R01253.
- H2O + L-glutamine zwitterion ⇌ NH4(+) + L-glutamate in the intracellular. L-Glutamine amidohydrolase (EC 1.4.1.13, 1.4.7.1, 3.5.1.2, 3.5.1.38, 4.3.3.6, 6.3.5.4, 6.3.5.5), encoded by Isop_0061 or Isop_0704 or MetaCyc_GI5T_6_MONOMER or MetaCyc_GI5T_515_MONOMER or MetaCyc_GI5T_1971_MONOMER or MetaCyc_GI5T_1006_MONOMER or MetaCyc_GI5T_2352_MONOMER or MetaCyc_GI5T_3406_MONOMER. KEGG R00256.
- H2O + agmatinium(2+) ⇌ N-carbamoylputrescinium(1+) + NH4(+) in the intracellular. Agmatine iminohydrolase (EC 3.5.3.12), encoded by Isop_0573 or MetaCyc_GI5T_581_MONOMER. KEGG R01416.
- 2 H(+) + N-carbamoylputrescinium(1+) + H2O ⇌ putrescine + CO(2) + NH4(+) in the intracellular. N-Carbamoylputrescine amidohydrolase (EC 3.5.1.53), encoded by Isop_0572. KEGG R01152.
- H(+) + L-argininium(1+) ⇌ CO(2) + agmatinium(2+) in the intracellular. L-arginine carboxy-lyase (agmatine-forming) (EC 4.1.1.19), encoded by Isop_3291 or MetaCyc_GI5T_3344_MONOMER. KEGG R00566.
- 2 H(+) + carbamoyl phosphate(2-) + ADP ⇌ CO(2) + NH4(+) + ATP in the intracellular. ATP:carbamate phosphotransferase (EC 2.7.2.2), no gene assigned. KEGG R00150.
- 3 H(+) + urea-1-carboxylate + H2O ⇌ 2 CO(2) + 2 NH4(+) in the intracellular. urea-1-carboxylate amidohydrolase (EC 3.5.1.54), encoded by MetaCyc_GI5T_471_MONOMER or MetaCyc_GI5T_1236_MONOMER. KEGG R00005.
- H(+) + S-adenosyl-L-methionine ⇌ CO(2) + S-adenosylmethioninaminium in the intracellular. S-adenosyl-L-methionine carboxy-lyase [(5-deoxy-5-adenosyl)(3-aminopropyl)methylsulfonium-forming] (EC 4.1.1.50), no gene assigned. KEGG R00178.
- H(+) + 5'-S-methyl-5'-thioadenosine + spermine(4+) ⇌ spermidine(3+) + S-adenosylmethioninaminium in the intracellular. S-adenosylmethioninamine:spermidine 3-aminopropyltransferase (EC 2.5.1.16, 2.5.1.22), encoded by MetaCyc_GI5T_1709_MONOMER. KEGG R02869.
- 3 H(+) + carbamoyl phosphate(2-) + 2 ADP + phosphate ⇌ CO(2) + NH4(+) + H2O + 2 ATP in the intracellular. Carbon-dioxide:ammonia ligase (ADP-forming,carbamate-phosphorylating) (EC 6.3.4.16), encoded by MetaCyc_GI5T_6_MONOMER. KEGG R00149.
- H2O + N-acetyl-L-citrullinate ⇌ L-citrulline zwitterion + acetate in the intracellular. N-acetyl-L-citrulline amidohydrolase (EC 3.5.1.16, 3.5.1.-), encoded by Isop_0974. KEGG R09107.
- ATP + N-acetyl-L-glutamate(2-) ⇌ N-acetyl-L-gamma-glutamyl phosphate(3-) + ADP in the intracellular. ATP:N-acetyl-L-glutamate 5-phosphotransferase (EC 2.7.2.8), encoded by Isop_0654 or MetaCyc_GI5T_662_MONOMER. KEGG R02649.
- creatinine + H2O ⇌ creatine zwitterion in the intracellular. Creatinine amidohydrolase (EC 3.5.2.10), encoded by Isop_0661 or MetaCyc_GI5T_669_MONOMER. KEGG R01884.
- H2O + creatine zwitterion ⇌ urea + sarcosine in the intracellular. Creatine amidinohydrolase (EC 3.5.3.3), no gene assigned. KEGG R01566.